Glycolysis / Gluconeogenesis - Endosymbiont of Acanthamoeba sp. UWC8
KEGG pathway eaa00010
Organism: Endosymbiont of Acanthamoeba sp. UWC8 (Prokaryotes > Bacteria > Alphaproteobacteria > unclassified Holosporaceae)
Derived from the reference map by orthology, which does not show that the pathway is active here.
Class: Metabolism > Carbohydrate metabolism

Glycolysis is the process of converting glucose into pyruvate and generating small amounts of ATP (energy) and NADH (reducing power). It is a central pathway that produces important precursor metabolites: six-carbon compounds of glucose-6P and fructose-6P and three-carbon compounds of glycerone-P, glyceraldehyde-3P, glycerate-3P, phosphoenolpyruvate, and pyruvate. Acetyl-CoA, another important precursor metabolite, is produced by oxidative decarboxylation of pyruvate. When the enzyme genes of this pathway are examined in completely sequenced genomes, the reaction steps of three-carbon compounds from glycerone-P to pyruvate form a conserved core module, which is found in almost all organisms and which sometimes contains operon structures in bacterial genomes. Gluconeogenesis is a synthesis pathway of glucose from noncarbohydrate precursors. It is essentially a reversal of glycolysis with minor variations of alternative paths.

Pyruvate oxidation, pyruvate => acetyl-CoA (module M00307, complete in this genome):
1) Pyruvate + Thiamin diphosphate => 2-(alpha-Hydroxyethyl)thiamine diphosphate. Pyruvate + Thiamin diphosphate <=> 2-(alpha-Hydroxyethyl)thiamine diphosphate + CO2 (R00014, EC 1.2.4.1). Catalysed by pyruvate dehydrogenase E1 component subunit alpha: I862_06645; pyruvate dehydrogenase E1 component subunit beta: I862_06655.
2) 2-(alpha-Hydroxyethyl)thiamine diphosphate + Enzyme N6-(lipoyl)lysine <=> [Dihydrolipoyllysine-residue acetyltransferase] S-acetyldihydrolipoyllysine + Thiamin diphosphate (R03270, EC 1.2.4.1). Catalysed by pyruvate dehydrogenase E1 component subunit alpha: I862_06645; pyruvate dehydrogenase E1 component subunit beta: I862_06655.
3) [Dihydrolipoyllysine-residue acetyltransferase] S-acetyldihydrolipoyllysine <=> Acetyl-CoA + Enzyme N6-(dihydrolipoyl)lysine. Acetyl-CoA + Enzyme N6-(dihydrolipoyl)lysine <=> CoA + [Dihydrolipoyllysine-residue acetyltransferase] S-acetyldihydrolipoyllysine (R02569, EC 2.3.1.12). Catalysed by pyruvate dehydrogenase E2 component (dihydrolipoyllysine-residue acetyltransferase): I862_05110.
- Alternative to steps 1-3: Pyruvate => Acetyl-CoA. Pyruvate + CoA + NAD+ <=> Acetyl-CoA + CO2 + NADH + H+ (R00209, EC 1.2.1.104). Catalysed by pyruvate dehydrogenase E1 component subunit alpha: I862_06645; pyruvate dehydrogenase E1 component subunit beta: I862_06655; dihydrolipoyl dehydrogenase: I862_00755, I862_05115; pyruvate dehydrogenase E2 component (dihydrolipoyllysine-residue acetyltransferase): I862_05110.
4) Enzyme N6-(dihydrolipoyl)lysine <=> Enzyme N6-(lipoyl)lysine. Enzyme N6-(dihydrolipoyl)lysine + NAD+ <=> Enzyme N6-(lipoyl)lysine + NADH + H+ (R07618, EC 1.8.1.4). Catalysed by dihydrolipoyl dehydrogenase: I862_00755, I862_05115.

Gluconeogenesis, oxaloacetate => fructose-6P (module M00003, partly present):
1) Oxaloacetate => Phosphoenolpyruvate. Reaction R00431 or R00726 or R00341. No gene is listed for this step.
2) Phosphoenolpyruvate <=> 2-Phospho-D-glycerate. 2-Phospho-D-glycerate <=> Phosphoenolpyruvate + H2O (R00658, EC 4.2.1.11). Catalysed by enolase 1/2/3: eno (I862_05490).
3) 2-Phospho-D-glycerate <=> 3-Phospho-D-glycerate (R01518, EC 5.4.2.12). Catalysed by 2,3-bisphosphoglycerate-independent phosphoglycerate mutase: I862_04080.
4) 3-Phospho-D-glycerate <=> 3-Phospho-D-glyceroyl phosphate. ATP + 3-Phospho-D-glycerate <=> ADP + 3-Phospho-D-glyceroyl phosphate (R01512, EC 2.7.2.3). Catalysed by phosphoglycerate kinase: pgk (I862_05465).
5) 3-Phospho-D-glyceroyl phosphate <=> D-Glyceraldehyde 3-phosphate. D-Glyceraldehyde 3-phosphate + Orthophosphate + NAD+ <=> 3-Phospho-D-glyceroyl phosphate + NADH + H+ (R01061, EC 1.2.1.12). Catalysed by glyceraldehyde 3-phosphate dehydrogenase (phosphorylating): I862_05460.
6) D-Glyceraldehyde 3-phosphate <=> Glycerone phosphate (R01015, EC 5.3.1.1). Catalysed by triosephosphate isomerase (TIM): I862_07020.
7) Glycerone phosphate + D-Glyceraldehyde 3-phosphate <=> D-Fructose 1,6-bisphosphate. D-Fructose 1,6-bisphosphate <=> Glycerone phosphate + D-Glyceraldehyde 3-phosphate (R01068, EC 4.1.2.13). Catalysed by fructose-bisphosphate aldolase, class I: I862_03435.
8) D-Fructose 1,6-bisphosphate => D-Fructose 6-phosphate. D-Fructose 1,6-bisphosphate + H2O <=> D-Fructose 6-phosphate + Orthophosphate (R00762, EC 3.1.3.11). Catalysed by fructose-1,6-bisphosphatase II / sedoheptulose-1,7-bisphosphatase: glpX (I862_02650).

Further reactions:
- alpha-D-Glucose 6-phosphate <=> D-Fructose 6-phosphate (R13199, EC 5.3.1.9). Catalysed by glucose-6-phosphate isomerase: I862_04085.
- alpha-D-Glucose 6-phosphate <=> beta-D-Glucose 6-phosphate (R02739, EC 5.3.1.9). Catalysed by glucose-6-phosphate isomerase: I862_04085.
- alpha-D-Glucose 6-phosphate <=> beta-D-Fructose 6-phosphate (R02740, EC 5.3.1.9). Catalysed by glucose-6-phosphate isomerase: I862_04085.

Modules complete in this genome:
- Pyruvate oxidation, pyruvate => acetyl-CoA (M00307)
